Reactions with no subsystem in Clostridium botulinum (strain Okra / Type B1) (part 3 of 5)
Subsystem of Path2Models BMID000000140671, a genome-scale metabolic model of Clostridium botulinum (strain Okra / Type B1). It holds 627 reactions and 421 genes.

- H(+) + a cis-delta19-3-oxo-C38:1-[acp] + NADPH ⇌ a cis-delta19-3-hydroxyC38:1-[acp] + NADP(+) in the intracellular. MNXR64012_i (EC 1.1.1.100), no gene assigned.
- H(+) + NADPH + a 3-oxo-palmitoyl-[acp] ⇌ an (R)-3-hydroxypalmitoyl-[acp] + NADP(+) in the intracellular. MNXR23882_i (EC 1.1.1.100), no gene assigned.
- H2O + a trans hexadecenoyl-[acp] ⇌ an (R)-3-hydroxypalmitoyl-[acp] in the intracellular. MNXR20008_i (EC 4.2.1.59), no gene assigned.
- H(+) + a cis-delta11-3-oxo-C30:1-[acp] + NADPH ⇌ a cis-delta11-3-hydroxyC30:1-[acp] + NADP(+) in the intracellular. MNXR64021_i (EC 1.1.1.100), no gene assigned.
- H(+) + a cis-delta9-3-oxo-C28:1-[acp] + NADPH ⇌ a cis-delta9-3-hydroxyC28:1-[acp] + NADP(+) in the intracellular. MNXR64035_i (EC 1.1.1.100), no gene assigned.
- H(+) + a cis,cis-delta17,29-3-oxo-C48:2-[acp] + NADPH ⇌ a cis,cis-delta17,29-3-hydroxyC48:2-[acp] + NADP(+) in the intracellular. MNXR64079_i (EC 1.1.1.100), encoded by MetaCyc_GCNI_571_MONOMER or MetaCyc_GCNI_3719_MONOMER.
- H(+) + a 3-oxo-glutaryl-[acp] methyl ester + NADPH ⇌ a 3R-hydroxyglutaryl-[acp] methyl ester + NADP(+) in the intracellular. MNXR21506_i (EC 1.1.1.100), no gene assigned.
- H(+) + a 3-oxo-petroslinoyl-[acp] + NADPH ⇌ a (R)-3-hydroxypetroselinoyl-[acp] + NADP(+) in the intracellular. MNXR23888_i (EC 1.1.1.100), no gene assigned.
- H(+) + a cis-delta13-3-oxo-C32:1-[acp] + NADPH ⇌ a cis-delta13-3-hydroxyC32:1-[acp] + NADP(+) in the intracellular. MNXR64039_i (EC 1.1.1.100), no gene assigned.
- H(+) + a cis-delta15-3-oxo-C34:1-[acp] + NADPH ⇌ a cis-delta15-3-hydroxyC34:1-[acp] + NADP(+) in the intracellular. MNXR64051_i (EC 1.1.1.100), no gene assigned.
- H(+) + a cis,cis-delta19,37-3-oxo-C56:2-[acp] + NADPH ⇌ a cis,cis-delta19,37-3-hydroxy-C56:2-[acp] + NADP(+) in the intracellular. MNXR64059_i (EC 1.1.1.100), encoded by MetaCyc_GCNI_571_MONOMER or MetaCyc_GCNI_3719_MONOMER.
- H(+) + a cis,cis-delta15,27-3-oxo-C46:2-[acp] + NADPH ⇌ a cis,cis-delta15,27-3-hydroxyC46:2-[acp] + NADP(+) in the intracellular. MNXR64065_i (EC 1.1.1.100), encoded by MetaCyc_GCNI_571_MONOMER or MetaCyc_GCNI_3719_MONOMER.
- H(+) + a cis,cis-delta9,27-3-oxo-C46:2-[acp] + NADPH ⇌ a cis,cis-delta9,27-3-hydroxyC46:2-[acp] + NADP(+) in the intracellular. MNXR64073_i (EC 1.1.1.100), encoded by MetaCyc_GCNI_571_MONOMER or MetaCyc_GCNI_3719_MONOMER.
- H(+) + a cis-delta7-3-oxo-C26:1-[acp] + NADPH ⇌ a cis-delta7-3-hydroxyC26:1-[acp] + NADP(+) in the intracellular. MNXR64052_i (EC 1.1.1.100), no gene assigned.
- H(+) + NADPH + a 3-oxo-myristoyl-[acp] ⇌ NADP(+) + an (3R)-3-hydroxymyristoyl-[acp] in the intracellular. MNXR23878_i (EC 1.1.1.100), no gene assigned.
- H2O + a trans tetradec-2-enoyl-[acp] ⇌ an (3R)-3-hydroxymyristoyl-[acp] in the intracellular. MNXR23879_i (EC 4.2.1.59), encoded by MetaCyc_GCNI_3716_MONOMER.
- H(+) + a 3-oxo-cis-Δ5-dodecenoyl-[acp] + NADPH ⇌ a 3R-hydroxy cis Δ5-dodecenoyl-[acp] + NADP(+) in the intracellular. MNXR24130_i (EC 1.1.1.100), encoded by MetaCyc_GCNI_571_MONOMER or MetaCyc_GCNI_3719_MONOMER.
- a trans-Δ3-cis-Δ5-dodecenoyl-[acp] + H2O ⇌ a 3R-hydroxy cis Δ5-dodecenoyl-[acp] in the intracellular. MNXR24131_i (EC 4.2.1.59), no gene assigned.
- H(+) + a cis,cis-delta13,31-3-oxo-C50:2-[acp] + NADPH ⇌ a cis,cis-delta13,31-3-hydroxy C50:2-[acp] + NADP(+) in the intracellular. MNXR64011_i (EC 1.1.1.100), encoded by MetaCyc_GCNI_571_MONOMER or MetaCyc_GCNI_3719_MONOMER.
- H(+) + NADPH + a 3-oxo-octanoyl-[acp] ⇌ a (R)-3-hydroxyoctanoyl-[acp] + NADP(+) in the intracellular. MNXR23868_i (EC 1.1.1.100), no gene assigned.
- H2O + a trans oct-2-enoyl-[acp] ⇌ a (R)-3-hydroxyoctanoyl-[acp] in the intracellular. MNXR20007_i (EC 4.2.1.59), no gene assigned.
- H(+) + a cis,cis-delta9,21-3-oxo-C40:2-[acp] + NADPH ⇌ a cis,cis-delta9,21-3-hydroxyC40:2-[acp] + NADP(+) in the intracellular. MNXR64037_i (EC 1.1.1.100), encoded by MetaCyc_GCNI_571_MONOMER or MetaCyc_GCNI_3719_MONOMER.
- H(+) + a cis,cis-delta17,35-3-oxo-C54:2-[acp] + NADPH ⇌ a cis,cis-delta17,35-3-hydroxyC54:2-[acp] + NADP(+) in the intracellular. MNXR64025_i (EC 1.1.1.100), encoded by MetaCyc_GCNI_571_MONOMER or MetaCyc_GCNI_3719_MONOMER.
- H(+) + a cis,cis-delta5,17-3-oxo-C36:2-[acp] + NADPH ⇌ a cis,cis-delta5,17-3-hydroxyC36:2[acp] + NADP(+) in the intracellular. MNXR64058_i (EC 1.1.1.100), encoded by MetaCyc_GCNI_571_MONOMER or MetaCyc_GCNI_3719_MONOMER.
- H(+) + a cis,cis-delta11,23-3-oxo-C42:2-[acp] + NADPH ⇌ a cis,cis-delta11,23-3-hydroxyC42:2-[acp] + NADP(+) in the intracellular. MNXR64075_i (EC 1.1.1.100), encoded by MetaCyc_GCNI_571_MONOMER or MetaCyc_GCNI_3719_MONOMER.
- 2 H(+) + riboflavin + NADPH ⇌ H(+) + reduced riboflavin + NADP(+) in the intracellular. reduced-riboflavin:NADP+ oxidoreductase (EC 1.5.1.30, 1.5.1.41), encoded by MetaCyc_GCNI_764_MONOMER or MetaCyc_GCNI_900_MONOMER or MetaCyc_GCNI_1945_MONOMER or MetaCyc_GCNI_3254_MONOMER or MetaCyc_GCNI_3456_MONOMER or MetaCyc_GCNI_3693_MONOMER.
- H(+) + (S)-2-hydroxy-2-ethyl-3-oxobutanoate + NADPH ⇌ (2R,3R)-2,3-dihydroxy-3-methylpentanoate + NADP(+) in the intracellular. MNXR3146_i (EC 1.1.1.86), no gene assigned.
- a (1'-hydroxy-3',5'-dioxo-2'-(3''-oxobutanoyl)cyclohexyl)-3,5-dioxohexanethioate-[PKS-acp] + NADPH ⇌ a (1',5'-dihydroxy-3'-oxo-2'-(3''-oxobutanoyl)cyclohexyl)-3,5-dioxohexanethioate-[PKS-acp] + NADP(+) in the intracellular. MNXR24381_i (EC 1.3.1.-), encoded by MetaCyc_GCNI_1035_MONOMER or MetaCyc_GCNI_1568_MONOMER or MetaCyc_GCNI_3455_MONOMER or MetaCyc_GCNI_3468_MONOMER.
- H(+) + oxalatosuccinate(3-) + NADPH ⇌ D-threo-isocitrate(3-) + NADP(+) in the intracellular. MNXR5632_i (EC 1.1.1.-, 1.1.1.42), encoded by MetaCyc_GCNI_493_MONOMER.
- H2O + cis-aconitate(3-) ⇌ D-threo-isocitrate(3-) in the intracellular. MNXR444_i (EC 4.2.1.3), encoded by MetaCyc_GCNI_492_MONOMER.
- citrate ⇌ D-threo-isocitrate(3-) in the intracellular. RXN-14047, encoded by MetaCyc_GCNI_492_MONOMER.
- D-threo-isocitrate(3-) + NADP(+) ⇌ CO(2) + 2-oxoglutarate + NADPH in the intracellular. MNXR3069_i (EC 1.1.1.42), encoded by MetaCyc_GCNI_493_MONOMER.
- D-threo-isocitrate(3-) + NAD(+) ⇌ NADH(2-) + CO(2) + 2-oxoglutarate in the intracellular. MNXR3068_i (EC 1.1.1.286, 1.1.1.41), encoded by MetaCyc_GCNI_493_MONOMER.
- H(+) + a butyryl-[acp] + malonyl-CoA ⇌ CoA + CO(2) + a 3-oxo-hexanoyl-[acp] in the intracellular. MNXR63792_i (EC 2.3.1.41), encoded by MetaCyc_GCNI_3718_MONOMER or MetaCyc_GCNI_3723_MONOMER.
- CO(2) + a 3-oxo-hexanoyl-[acp] + holo-[acyl-carrier protein] ⇌ a butyryl-[acp] + a malonyl-[acp] in the intracellular. MNXR37880_i (EC 2.3.1.41), encoded by MetaCyc_GCNI_3718_MONOMER or MetaCyc_GCNI_3723_MONOMER.
- H(+) + NADH(2-) + a crotonyl-[acp] ⇌ a butyryl-[acp] + NAD(+) in the intracellular. MNXR23948_i (EC 1.3.1.9), no gene assigned.
- H(+) + NADH(2-) + a trans dodec-2-enoyl-[acp] ⇌ a dodecanoyl-[acp] + NAD(+) in the intracellular. MNXR23952_i (EC 1.3.1.9), no gene assigned.
- CO(2) + a 3-oxo-myristoyl-[acp] + holo-[acyl-carrier protein] ⇌ a dodecanoyl-[acp] + a malonyl-[acp] in the intracellular. MNXR37884_i (EC 2.3.1.41), encoded by MetaCyc_GCNI_3718_MONOMER or MetaCyc_GCNI_3723_MONOMER.
- a palmitoyl-[acp] + a malonyl-[acp] ⇌ a 3-oxo-stearoyl-[acp] + CO(2) + holo-[acyl-carrier protein] in the intracellular. RXN3O-1803, encoded by MetaCyc_GCNI_3718_MONOMER or MetaCyc_GCNI_3723_MONOMER.
- H(+) + a palmitoyl-[acp] + malonyl-CoA ⇌ a 3-oxo-stearoyl-[acp] + CoA + CO(2) in the intracellular. MNXR63788_i (EC 2.3.1.41), encoded by MetaCyc_GCNI_3718_MONOMER or MetaCyc_GCNI_3723_MONOMER.
- a cis-delta7-C26:1-[acp] + a malonyl-[acp] ⇌ a cis-delta9-3-oxo-C28:1-[acp] + CO(2) + holo-[acyl-carrier protein] in the intracellular. MNXR64033_i (EC 2.3.1.41), encoded by MetaCyc_GCNI_3718_MONOMER or MetaCyc_GCNI_3723_MONOMER.
- a 3-oxo-pimelyl-[acp] methyl ester + CO(2) + holo-[acyl-carrier protein] ⇌ a glutaryl-[acp] methyl ester + a malonyl-[acp] in the intracellular. MNXR37413_i (EC 2.3.1.41), encoded by MetaCyc_GCNI_3718_MONOMER or MetaCyc_GCNI_3723_MONOMER.
- a cis-delta15-C34:1-[acp] + a malonyl-[acp] ⇌ a cis-delta17-3-oxo-C36:1-[acp] + CO(2) + holo-[acyl-carrier protein] in the intracellular. MNXR64084_i (EC 2.3.1.41), encoded by MetaCyc_GCNI_3718_MONOMER or MetaCyc_GCNI_3723_MONOMER.
- a cis-delta17-C36:1-[acp] + a malonyl-[acp] ⇌ a cis-delta19-3-oxo-C38:1-[acp] + CO(2) + holo-[acyl-carrier protein] in the intracellular. MNXR64009_i (EC 2.3.1.41), encoded by MetaCyc_GCNI_3718_MONOMER or MetaCyc_GCNI_3723_MONOMER.
- a cis-delta11-3-oxo-C30:1-[acp] + CO(2) + holo-[acyl-carrier protein] ⇌ a cis-delta9-C28:1-[acp] + a malonyl-[acp] in the intracellular. MNXR64020_i (EC 2.3.1.41), encoded by MetaCyc_GCNI_3718_MONOMER or MetaCyc_GCNI_3723_MONOMER.
- a cis-delta5-C24:1-[acp] + a malonyl-[acp] ⇌ a cis-delta7-3-oxo-C26:1-[acp] + CO(2) + holo-[acyl-carrier protein] in the intracellular. MNXR64045_i (EC 2.3.1.41), encoded by MetaCyc_GCNI_3718_MONOMER or MetaCyc_GCNI_3723_MONOMER.
- a cis-delta11-C30:1-[acp] + a malonyl-[acp] ⇌ a cis-delta13-3-oxo-C32:1-[acp] + CO(2) + holo-[acyl-carrier protein] in the intracellular. MNXR64034_i (EC 2.3.1.41), encoded by MetaCyc_GCNI_3718_MONOMER or MetaCyc_GCNI_3723_MONOMER.
- a cis-delta13-C32:1-[acp] + a malonyl-[acp] ⇌ a cis-delta15-3-oxo-C34:1-[acp] + CO(2) + holo-[acyl-carrier protein] in the intracellular. MNXR64047_i (EC 2.3.1.41), encoded by MetaCyc_GCNI_3718_MONOMER or MetaCyc_GCNI_3723_MONOMER.
- a cis-docos-3-enoyl-[acp] + a malonyl-[acp] ⇌ a cis-delta5-3-oxo-C24:1-[acp] + CO(2) + holo-[acyl-carrier protein] in the intracellular. MNXR64038_i (EC 2.3.1.41), encoded by MetaCyc_GCNI_3718_MONOMER or MetaCyc_GCNI_3723_MONOMER.
- CO(2) + a 3-oxoacyl-[acp] + holo-[acyl-carrier protein] ⇌ a malonyl-[acp] + acyl-[acyl-carrier protein] in the intracellular. MNXR61508_i (EC 2.3.1.41), encoded by MetaCyc_GCNI_3718_MONOMER or MetaCyc_GCNI_3723_MONOMER.
- CO(2) + an acetoacetyl-[acp] + holo-[acyl-carrier protein] ⇌ acetyl-[acyl-carrier protein] + a malonyl-[acp] in the intracellular. MNXR47463_i (EC 2.3.1.41), encoded by MetaCyc_GCNI_782_MONOMER or MetaCyc_GCNI_2626_MONOMER.
- H(+) + holo-[acyl-carrier protein] + malonyl-CoA ⇌ CoA + a malonyl-[acp] in the intracellular. MNXR62017_i (EC 2.3.1.39), encoded by MetaCyc_GCNI_3720_MONOMER.
- a 3-oxo-petroslinoyl-[acp] + CO(2) + holo-[acyl-carrier protein] ⇌ a Δ4-hexadecenoyl-[acp] + a malonyl-[acp] in the intracellular. MNXR37790_i, no gene assigned.
- a 3-oxo-glutaryl-[acp] methyl ester + CoA + CO(2) ⇌ a malonyl-[acp] + malonyl-CoA methyl ester in the intracellular. MNXR62388_i (EC 2.3.1.180), no gene assigned.
- CoA + CO(2) + an acetoacetyl-[acp] ⇌ acetyl-CoA(4-) + a malonyl-[acp] in the intracellular. MNXR19386_i (EC 2.3.1.180), encoded by MetaCyc_GCNI_782_MONOMER.
- a cis-Δ3-decenoyl-[acp] + a malonyl-[acp] ⇌ a 3-oxo-cis-Δ5-dodecenoyl-[acp] + CO(2) + holo-[acyl-carrier protein] in the intracellular. MNXR37931_i, encoded by MetaCyc_GCNI_782_MONOMER.
- H2O + a palmitoyl-[acp] ⇌ H(+) + palmitate + holo-[acyl-carrier protein] in the intracellular. MNXR37887_i (EC 3.1.2.14), no gene assigned.
- H2O + acyl-[acyl-carrier protein] ⇌ fatty acid anion + holo-[acyl-carrier protein] in the intracellular. MNXR63417_i (EC 3.1.2.14), encoded by MetaCyc_GCNI_3743_MONOMER.
- petroselinate + holo-[acyl-carrier protein] ⇌ a petroselinoyl-[acp] + H2O in the intracellular. MNXR37889_i (EC 3.1.2.14), no gene assigned.
- H2O + a stearoyl-[acp] ⇌ H(+) + stearate + holo-[acyl-carrier protein] in the intracellular. MNXR63775_i (EC 3.1.2.14), no gene assigned.
- CO(2) + a 3-oxo-octanoyl-[acp] + holo-[acyl-carrier protein] ⇌ a malonyl-[acp] + a hexanoyl-[acp] in the intracellular. MNXR37881_i (EC 2.3.1.41), encoded by MetaCyc_GCNI_3718_MONOMER or MetaCyc_GCNI_3723_MONOMER.
- CoA + CO(2) + a 3-oxo-behenoyl-[acp] ⇌ icosanoyl-CoA(4-) + a malonyl-[acp] in the intracellular. MNXR24531_i (EC 2.3.1.41), encoded by MetaCyc_GCNI_782_MONOMER or MetaCyc_GCNI_2626_MONOMER or MetaCyc_GCNI_3718_MONOMER or MetaCyc_GCNI_3723_MONOMER.
- H(+) + a hexanoyl-[acp] + malonyl-CoA ⇌ CoA + CO(2) + a 3-oxo-octanoyl-[acp] in the intracellular. MNXR63793_i (EC 2.3.1.41), encoded by MetaCyc_GCNI_3718_MONOMER or MetaCyc_GCNI_3723_MONOMER.
- 2 H(+) + 2-Methyl-4-amino-5-hydroxymethylpyrimidine diphosphate + 2-(2-carboxy-4-methylthiazol-5-yl)ethyl phosphate ⇌ diphosphate(3-) + CO(2) + thiamine(1+) monophosphate(2-) in the intracellular. MNXR62640_i (EC 2.5.1.3), encoded by MetaCyc_GCNI_524_MONOMER.
- H(+) + pyruvate + a [pyruvate dehydrogenase E2 protein] N6-lipoyl-L-lysine ⇌ CO(2) + a [pyruvate dehydrogenase E2 protein] N6-S-acetyldihydrolipoyl-L-lysine in the intracellular. MNXR24112_i (EC 1.2.4.1), no gene assigned.
- Thiamine diphosphate + a [pyruvate dehydrogenase E2 protein] N6-S-acetyldihydrolipoyl-L-lysine ⇌ a [pyruvate dehydrogenase E2 protein] N6-lipoyl-L-lysine + 2-Hydroxyethyl-ThPP in the intracellular. MNXR62612_i, no gene assigned.
- H(+) + NADH(2-) + a [pyruvate dehydrogenase E2 protein] N6-lipoyl-L-lysine ⇌ a [pyruvate dehydrogenase E2 protein] N6-dihydrolipoyl-L-lysine + NAD(+) in the intracellular. MNXR24110_i (EC 1.8.1.4), encoded by MetaCyc_GCNI_751_MONOMER or MetaCyc_GCNI_1692_MONOMER.
- CoA + a [pyruvate dehydrogenase E2 protein] N6-S-acetyldihydrolipoyl-L-lysine ⇌ a [pyruvate dehydrogenase E2 protein] N6-dihydrolipoyl-L-lysine + acetyl-CoA(4-) in the intracellular. MNXR24111_i (EC 2.3.1.12), encoded by MetaCyc_GCNI_1691_MONOMER.
- CoA + chloramphenicol 3-acetate ⇌ acetyl-CoA(4-) + chloramphenicol in the intracellular. Acetyl-CoA:chloramphenicol O3-acetyltransferase (EC 2.3.1.28), encoded by MetaCyc_GCNI_796_MONOMER or MetaCyc_GCNI_2009_MONOMER.
- H2O + 3-[(3aS,4S,5R,7aS)-5-hydroxy-7a-methyl-1-oxo-octahydro-1H-inden-4-yl]-3-oxopropanoyl-CoA ⇌ H(+) + 3-[(3aS,4S,5R,7aS)-5-hydroxy-7a-methyl-1-oxo-octahydro-1H-indene-4-carboxylate + acetyl-CoA(4-) in the intracellular. MNXR22346_i (EC 3.1.2.-), no gene assigned.
- H(+) + CoA + N(1)-acetylsperminium(3+) ⇌ acetyl-CoA(4-) + spermine(4+) in the intracellular. MNXR1597_i (EC 2.3.1.57, 2.6.1.29), encoded by MetaCyc_GCNI_1223_MONOMER or MetaCyc_GCNI_1922_MONOMER.
- H(+) + CoA + N(1)-acetylspermidine ⇌ spermidine(3+) + acetyl-CoA(4-) in the intracellular. MNXR4886_i (EC 2.3.1.57), encoded by MetaCyc_GCNI_1922_MONOMER.
- H(+) + CoA + Aliphatic-N-Acetyl-Diamines ⇌ an aliphatic α,ω-diamine + acetyl-CoA(4-) in the intracellular. MNXR20296_i (EC 2.3.1.57), encoded by MetaCyc_GCNI_1223_MONOMER or MetaCyc_GCNI_1922_MONOMER.
- a biotinylated [BCCP dimer] + malonyl-CoA ⇌ a carboxylated-biotinylated [BCCP dimer] + acetyl-CoA(4-) in the intracellular. MNXR63875_i (EC 6.4.1.2), encoded by MetaCyc_GCNI_3713_MONOMER or MetaCyc_GCNI_3714_MONOMER.
- (R)-dihydrolipoamide + acetyl-CoA(4-) ⇌ CoA + S-acetyldihydrolipoamide in the intracellular. MNXR55828_i (EC 2.3.1.12), encoded by MetaCyc_GCNI_1691_MONOMER.
- CoA + a ribosomal protein-N-acetyl-L-alanine ⇌ acetyl-CoA(4-) + a ribosomal protein-L-alanine in the intracellular. MNXR19372_i (EC 2.3.1.128), encoded by MetaCyc_GCNI_3406_MONOMER.
- CoA + 2-methylacetoacetyl-CoA(4-) ⇌ acetyl-CoA(4-) + propanoyl-CoA in the intracellular. MNXR62028_i (EC 2.3.1.9), encoded by MetaCyc_GCNI_3276_MONOMER.
- CoA + β-ketovaleryl-CoA ⇌ acetyl-CoA(4-) + propanoyl-CoA in the intracellular. MNXR62625_i (EC 2.3.1.9), encoded by MetaCyc_GCNI_3276_MONOMER.
- CoA + acetoacetyl-CoA ⇌ 2 acetyl-CoA(4-) in the intracellular. MNXR61851_i (EC 2.3.1.9), encoded by MetaCyc_GCNI_3276_MONOMER.
- H(+) + NADH(2-) + a trans-Δ2-decenoyl-[acp] ⇌ a decanoyl-[acp] + NAD(+) in the intracellular. MNXR23951_i (EC 1.3.1.9), no gene assigned.
- H(+) + NADH(2-) + a trans oct-2-enoyl-[acp] ⇌ an octanoyl-[acp] + NAD(+) in the intracellular. MNXR23950_i (EC 1.3.1.9), no gene assigned.
- H(+) + NADH(2-) + a trans hex-2-enoyl-[acp] ⇌ a hexanoyl-[acp] + NAD(+) in the intracellular. MNXR23949_i (EC 1.3.1.9), no gene assigned.
- H(+) + NADH(2-) + lipoamide ⇌ (R)-dihydrolipoamide + NAD(+) in the intracellular. Dihydrolipoamide:NAD+ oxidoreductase (EC 1.8.1.4), encoded by MetaCyc_GCNI_751_MONOMER or MetaCyc_GCNI_1692_MONOMER.
- H(+) + NADH(2-) + an [apo BCAA dehydrogenase E2 protein] N6-lipoyl-L-lysine ⇌ an [apo BCAA dehydrogenase E2 protein] N6-dihydrolipoyl-L-lysine + NAD(+) in the intracellular. MNXR22918_i (EC 1.8.1.4), encoded by MetaCyc_GCNI_751_MONOMER or MetaCyc_GCNI_1692_MONOMER.
- 2-methylbutanoyl-CoA + an [apo BCAA dehydrogenase E2 protein] N6-dihydrolipoyl-L-lysine ⇌ [lipoamide acyltransferase] N6-S-[2-methylbutanoyl]dihydrolipoyl-L-lysine + CoA in the intracellular. MNXR37192_i (EC 2.3.1.168), no gene assigned.
- (S)-3-methyl-2-oxovalerate + an [apo BCAA dehydrogenase E2 protein] N6-lipoyl-L-lysine ⇌ [lipoamide acyltransferase] N6-S-[2-methylbutanoyl]dihydrolipoyl-L-lysine + CO(2) in the intracellular. MNXR20554_i (EC 1.2.4.4), no gene assigned.
- H(+) + formate ⇌ CO(2) + H2 in the intracellular. R09094, no gene assigned.
- CoA + (S)-3-methyl-2-oxovalerate + NAD(+) ⇌ NADH(2-) + CO(2) + 2-methylbutanoyl-CoA in the intracellular. (S)-3-methyl-2-oxopentanoate:NAD+ 2-oxidoreductase (CoA-methylbutanoylating) (EC 1.2.1.-, 1.2.1.25), encoded by MetaCyc_GCNI_1692_MONOMER.
- H(+) + a dodecanoyl-[acp] + malonyl-CoA ⇌ CoA + CO(2) + a 3-oxo-myristoyl-[acp] in the intracellular. MNXR63796_i (EC 2.3.1.41), encoded by MetaCyc_GCNI_3718_MONOMER or MetaCyc_GCNI_3723_MONOMER.
- 2 H(+) + L-2-amino-3-oxobutanoate ⇌ ammonioacetone + CO(2) in the intracellular. R03758 (EC 1.1.1.103), no gene assigned.
- 2 H(+) + NADH(2-) + urate ⇌ 9H-xanthine + H2O + NAD(+) in the intracellular. MNXR26379_i (EC 1.17.1.4), encoded by MetaCyc_GCNI_1332_MONOMER or MetaCyc_GCNI_1333_MONOMER.
- H(+) + NADH(2-) + a [2-oxoglutarate dehydrogenase E2 protein] N6-lipoyl-L-lysine ⇌ a [2-oxoglutarate dehydrogenase E2 protein] N6-dihydrolipoyl-L-lysine + NAD(+) in the intracellular. MNXR22917_i (EC 1.8.1.4), encoded by MetaCyc_GCNI_751_MONOMER or MetaCyc_GCNI_1692_MONOMER.
- H(+) + NADH(2-) + a [lipoyl-carrier protein] N6-lipoyl-L-lysine ⇌ a [lipoyl-carrier protein] N6-dihydrolipoyl-L-lysine + NAD(+) in the intracellular. MNXR61473_i (EC 1.8.1.4), encoded by MetaCyc_GCNI_751_MONOMER or MetaCyc_GCNI_1692_MONOMER.
- 5 H(+) + NADH(2-) + 2 reduced ferredoxin ⇌ 2 oxidized ferredoxin + NAD(+) + 2 H2 in the intracellular. hydrogen:NAD+, ferredoxin oxidoreductase (EC 1.12.1.4), encoded by MetaCyc_GCNI_1813_MONOMER or MetaCyc_GCNI_1814_MONOMER or MetaCyc_GCNI_1820_MONOMER or MetaCyc_GCNI_3384_MONOMER or MetaCyc_GCNI_3672_MONOMER.
- reduced ferredoxin + an oxidized plastocyanin ⇌ oxidized ferredoxin + hnu + a reduced plastocyanin in the intracellular. plastocyanin:ferredoxin oxidoreductase (light-dependent) (EC 1.97.1.12), no gene assigned.
- 2 plastoquinol-9 + dioxygen ⇌ 2 plastoquinone-9 + 2 H2O + 4 hnu in the intracellular. MNXR26753_i (EC 1.10.3.9), no gene assigned.
- 2 H(+) + plastoquinol-9 + 2 an oxidized plastocyanin ⇌ 4 H(+) + plastoquinone-9 + 2 a reduced plastocyanin in the intracellular. Plastoquinol:oxidized-plastocyanin oxidoreductase (EC 1.10.9.1, 1.10.99.1), no gene assigned.
- 2 H(+) + reduced ferredoxin ⇌ oxidized ferredoxin + H2 in the intracellular. hydrogen:ferredoxin oxidoreductase (EC 1.12.7.2, 1.12.99.-), encoded by MetaCyc_GCNI_1813_MONOMER or MetaCyc_GCNI_1814_MONOMER or MetaCyc_GCNI_1820_MONOMER or MetaCyc_GCNI_3384_MONOMER or MetaCyc_GCNI_3672_MONOMER.
- H(+) + 2 reduced ferredoxin + NADP(+) ⇌ 2 oxidized ferredoxin + NADPH in the intracellular. Ferredoxin:NADP+ oxidoreductase (EC 1.18.1.2), encoded by MetaCyc_GCNI_1702_MONOMER or MetaCyc_GCNI_3387_MONOMER.
- H(+) + NADH(2-) + keto-D-fructose ⇌ D-glucitol + NAD(+) in the intracellular. MNXR21907_i (EC 1.1.1.14), encoded by MetaCyc_GCNI_3518_MONOMER.
- 2 H(+) + NADH(2-) + sirohydrochlorin ⇌ H(+) + precorrin-2(7-) + NAD(+) in the intracellular. MNXR61936_i (EC 1.3.1.76), encoded by MetaCyc_GCNI_978_MONOMER.
- H(+) + NADH(2-) + L-sorbopyranose ⇌ L-iditol + NAD(+) in the intracellular. L-iditol:NAD+ 2-oxidoreductase (EC 1.1.1.14), encoded by MetaCyc_GCNI_3518_MONOMER.
- H(+) + NADH(2-) + a trans-octadec-2-enoyl-[acp] ⇌ a stearoyl-[acp] + NAD(+) in the intracellular. MNXR23934_i (EC 1.3.1.9), no gene assigned.
- H(+) + NADH(2-) + oxalatosuccinate(3-) ⇌ D-threo-isocitrate(3-) + NAD(+) in the intracellular. MNXR5767_i (EC 1.1.1.-, 1.1.1.41), encoded by MetaCyc_GCNI_493_MONOMER.
- DNA + NAD(+) + (deoxynucleotides)(m) ⇌ AMP + beta-nicotinamide D-ribonucleotide + (deoxynucleotides)(m) in the intracellular. MNXR61938_i (EC 6.5.1.2), encoded by MetaCyc_GCNI_3353_MONOMER.
- H2O + fluoroacetaldehyde + NAD(+) ⇌ 2 H(+) + NADH(2-) + fluoroacetate in the intracellular. fluoroacetaldehyde:NAD+ oxidoreductase (EC 1.2.1.69), no gene assigned.
- H(+) + NADH(2-) + acetoacetyl-CoA ⇌ (S)-3-hydroxybutanoyl-CoA(4-) + NAD(+) in the intracellular. MNXR62429_i (EC 1.1.1.35), encoded by MetaCyc_GCNI_3277_MONOMER.
- H(+) + NADPH + acetoacetyl-CoA ⇌ (S)-3-hydroxybutanoyl-CoA(4-) + NADP(+) in the intracellular. MNXR61626_i (EC 1.1.1.157), encoded by MetaCyc_GCNI_3277_MONOMER.
- (4S)-4-hydroxy-2,3,4,5-tetrahydro-(2S)-dipicolinate + NADPH + H(+) ⇌ (S)-2,3,4,5-tetrahydrodipicolinate(2-) + NADP(+) + H2O in the intracellular. RXN-14014, encoded by MetaCyc_GCNI_849_MONOMER or MetaCyc_GCNI_3225_MONOMER.
- H2O + (S)-2,3,4,5-tetrahydrodipicolinate(2-) + succinyl-CoA ⇌ CoA + L-2-succinylamino-6-oxoheptanedioate(3-) in the intracellular. MNXR64196_i (EC 2.3.1.117), encoded by MetaCyc_GCNI_3227_MONOMER.
- a biotinylated [BCCP monomer] + diphosphate(3-) + AMP ⇌ a [biotin-carboxyl-carrier protein monomer] + ATP + biotin in the intracellular. MNXR20176_i (EC 6.3.4.15), encoded by MetaCyc_GCNI_1174_MONOMER.
- H(+) + a 1,2-diacylglycerol-3-phosphate + CTP(3-) ⇌ diphosphate(3-) + a CDP-2,3,4-saturated-diacylglycerol in the intracellular. MNXR63932_i (EC 2.7.7.41), encoded by MetaCyc_GCNI_2399_MONOMER.
- diphosphate(3-) + CMP-N-acyl-beta-neuraminate ⇌ N-acylneuraminate + CTP(3-) in the intracellular. CTP:N-acylneuraminate cytidylyltransferase (EC 2.7.7.43), encoded by MetaCyc_GCNI_2756_MONOMER.
- H(+) + 2 phosphate ⇌ diphosphate(3-) + H2O in the intracellular. diphosphate phosphohydrolase (EC 3.6.1.1), encoded by MetaCyc_GCNI_2678_MONOMER.
- diphosphate(3-) + (Z)-15-tetracosenoyl-CoA + AMP ⇌ CoA + ATP + nervonate in the intracellular. MNXR55353_i (EC 6.2.1.3), encoded by MetaCyc_GCNI_2625_MONOMER.
- pristanate + CoA + ATP ⇌ pristanoyl-CoA + diphosphate(3-) + AMP in the intracellular. RXN66-484, encoded by MetaCyc_GCNI_2625_MONOMER.
- phytenate: C20H37O2 + ATP + CoA ⇌ phytenoyl-CoA: C41H68N7O17P3S + AMP + diphosphate(3-) in the intracellular. RXN66-480, encoded by MetaCyc_GCNI_2625_MONOMER.
- caprate + CoA + ATP ⇌ diphosphate(3-) + AMP + decanoyl-CoA in the intracellular. MNXR1994_i (EC 6.2.1.3), encoded by MetaCyc_GCNI_2625_MONOMER.
- diphosphate(3-) + AMP + oleoyl-CoA(4-) ⇌ CoA + ATP + oleate in the intracellular. MNXR2010_i (EC 6.2.1.3), encoded by MetaCyc_GCNI_2625_MONOMER.
- diphosphate(3-) + AMP + acyl-CoA ⇌ CoA + ATP + oleate in the intracellular. MNXR22988_i (EC 6.2.1.3), encoded by MetaCyc_GCNI_2625_MONOMER.
- diphosphate(3-) + AMP + eicosapentaenoyl-CoA ⇌ CoA + all-cis-5,8,11,14,17-icosapentaenoate + ATP in the intracellular. MNXR62726_i (EC 6.2.1.3), encoded by MetaCyc_GCNI_2625_MONOMER.
- 2 H(+) + 3-oxocholest-4-en-26-oate + CoA + ATP ⇌ diphosphate(3-) + AMP + 3-oxocholest-4-en-26-oyl-CoA in the intracellular. MNXR62670_i (EC 6.2.1.3), encoded by MetaCyc_GCNI_2625_MONOMER.
- diphosphate(3-) + AMP + α-linolenoyl-CoA ⇌ CoA + ATP + alpha-linolenate in the intracellular. MNXR55347_i (EC 6.2.1.3), encoded by MetaCyc_GCNI_2625_MONOMER.
- diphosphate(3-) + AMP + 3-[(3aS,4S,7aS)-7a-methyl-1,5-dioxo-octahydro-1H-inden-4-yl]propanoyl-CoA ⇌ CoA + ATP + 9,17-dioxo-1,2,3,4,10,19-hexanorandrostan-5-oate in the intracellular. MNXR22341_i (EC 6.2.1.3), encoded by MetaCyc_GCNI_2625_MONOMER.
- diphosphate(3-) + AMP + a 3-methyl-branched 2,3,4-saturated fatty acyl-CoA ⇌ CoA + ATP + a 3-methyl-branched 2,3,4-saturated fatty acid in the intracellular. MNXR64141_i (EC 6.2.1.-), encoded by MetaCyc_GCNI_2625_MONOMER.
- H(+) + diphosphate(3-) + GTP ⇌ H(+) + guanosine 3'-diphosphate 5'-triphosphate + H2O in the intracellular. MNXR63945_i (EC 3.1.7.2), encoded by MetaCyc_GCNI_3126_MONOMER.
- diphosphate(3-) + AMP + linoleoyl-CoA(4-) ⇌ CoA + linoleate + ATP in the intracellular. MNXR2015_i (EC 6.2.1.3), encoded by MetaCyc_GCNI_2625_MONOMER.
- a 2-methyl branched 2,3,4-saturated fatty acid: + CoA + ATP ⇌ a 2-methyl branched 2,3,4-saturated fatty acyl-CoA: + diphosphate(3-) + AMP in the intracellular. RXN66-483, encoded by MetaCyc_GCNI_2625_MONOMER.
- diphosphate(3-) + AMP + octanoyl-CoA(4-) ⇌ CoA + ATP + octanoate in the intracellular. MNXR2041_i (EC 6.2.1.2, 6.2.1.3), encoded by MetaCyc_GCNI_2625_MONOMER.
- ATP + messenger RNA ⇌ diphosphate(3-) + messenger RNA in the intracellular. MNXR62071_i (EC 2.7.7.19), encoded by MetaCyc_GCNI_2351_MONOMER.
- 2'-deoxyribonucleoside triphosphate + DNA ⇌ diphosphate(3-) + DNA in the intracellular. Deoxynucleoside triphosphate:DNA deoxynucleotidyltransferase (EC 2.7.7.31, 2.7.7.49, 2.7.7.7), encoded by MetaCyc_GCNI_91_MONOMER or MetaCyc_GCNI_312_MONOMER or MetaCyc_GCNI_1731_MONOMER or MetaCyc_GCNI_2_MONOMER or MetaCyc_GCNI_41_MONOMER or MetaCyc_GCNI_2392_MONOMER or MetaCyc_GCNI_2849_MONOMER or MetaCyc_GCNI_3030_MONOMER or MetaCyc_GCNI_3076_MONOMER or MetaCyc_GCNI_3471_MONOMER or MetaCyc_GCNI_3791_MONOMER or MetaCyc_GCNI_3935_MONOMER or MetaCyc_GCNI_1404_MONOMER.